One subsystem of iYL1228 strain model KP12779, a genome-scale metabolic model of Klebsiella pneumoniae strain KP12779: 3 reactions and 10 genes.

1. 1,2-Dihydroxy-1,2-dihydrophenylacetyl-CoA Hydratase/Isomerase/Ketothiolase complex
   1,2-Dihydroxy-1,2-dihydrophenylacetyl-CoA + CoA + 2 H2O => (3S)-3-Hydroxyadipyl-CoA + Acetyl-CoA + Hydrogen + H+  (cytosol)
   Genes: paaJ and paaZ and paaG

2. 3-hydroxyadipyl-CoA dehydrogenase
   (3S)-3-Hydroxyadipyl-CoA => Hydrogen + 3-Oxoadipyl-CoA  (cytosol)
   Genes: paaH and paaF

3. Phenylacetyl-CoA oxygenase/reductase
   Hydrogen + O2 + Phenylacetyl-CoA => 1,2-Dihydroxy-1,2-dihydrophenylacetyl-CoA  (cytosol)
   Genes: paaC and paaE and paaB and paaD and paaA

Subsystem: Phenylalanine Metabolism